One subsystem of SRR9222419.asm1 (Gibbons-Lab/2021_microbiome_course_data), a genome-scale metabolic model of an organism or community that the file does not name: 19 reactions and 26 genes.
The model file names no subsystems; reactions are grouped by the subsystem or pathway that their identifiers have in BiGG, VMH, KEGG or MetaCyc, so a group may be only a fragment of its pathway.

1. Alkaline phosphatase  Dihydroneopterin, EC 3.1.3.1
   2-Amino-4-hydroxy-6-(erythro-1,2,3-trihydroxypropyl)dihydropteridine triphosphate + 3 H2O -> Dihydroneopterin + 2 H+ + 3 Phosphate  (cytosol)
   Genes: k141_148_19 or k141_31_87 or k141_366_3

2. Folate reductase, EC 1.5.1.3
   Folate + NADPH + H+ -> 7,8-Dihydrofolate + NADP+  (cytosol)
   Genes: k141_28_28 or k141_366_128

3. Formimidoyltransferase cyclodeaminase reversible, EC 4.3.1.4
   5-Formiminotetrahydrofolate + 2 H+ -> 5,10-Methenyltetrahydrofolate + Ammonium  (cytosol)
   Genes: k141_439_2 or k141_439_5

4. Methenyltetrahydrofolate cyclohydrolase, EC 1.5.1.15, 3.5.4.9
   H2O + 5,10-Methenyltetrahydrofolate <-> 10-Formyltetrahydrofolate + H+  (cytosol)
   Genes: k141_186_77 or k141_238_14 or k141_439_5

5. Formyltetrahydrofolate deformylase, EC 3.5.1.10
   10-Formyltetrahydrofolate + H2O -> Formate + H+ + 5,6,7,8-Tetrahydrofolate  (cytosol)
   Genes: k141_103_7

6. Formate-tetrahydrofolate ligase, EC 6.3.4.3
   ATP + Formate + 5,6,7,8-Tetrahydrofolate -> 10-Formyltetrahydrofolate + ADP + Phosphate  (cytosol)
   Genes: k141_186_77 or k141_238_14

7. Glycine Cleavage System, EC 1.4.4.2, 1.8.1.4, 2.1.2.10
   Glycine + NAD+ + 5,6,7,8-Tetrahydrofolate -> CO2 + 5,10-Methylenetetrahydrofolate + NADH + Ammonium  (cytosol)
   Genes: k141_152_15 or (k141_152_15 and k141_210_58 and k141_377_2 and k141_461_15)

8. Methylenetetrahydrofolate dehydrogenase (NADP), EC 1.5.1.5
   5,10-Methylenetetrahydrofolate + NADP+ <-> 5,10-Methenyltetrahydrofolate + NADPH  (cytosol)
   Genes: k141_186_77 or k141_238_14

9. Methenyltetrahydrofolate cyclohydrolase, EC 1.5.1.15, 3.5.4.9
   H2O + 5,10-Methenyltetrahydrofolate -> 10-Formyltetrahydrofolate + H+  (cytosol)
   Genes: k141_238_14

10. Tetrahydrofolate aminomethyltransferase, EC 2.1.2.10
   H2O + 5,10-Methenyltetrahydrofolate -> 5-Formyltetrahydrofolate + H+  (cytosol)
   Genes: k141_238_13

11. Aminomethyltransferase, EC 2.1.2.10
   5-Formyltetrahydrofolate + H+ -> H2O + 5,10-Methenyltetrahydrofolate  (cytosol)
   Genes: k141_210_58

12. 5 formethyltetrahydrofolate cyclo ligase, EC 6.3.3.2
   5-Formyltetrahydrofolate + ATP -> ADP + 5,10-Methenyltetrahydrofolate + Phosphate  (cytosol)
   Genes: k141_342_74 or k141_371_5

13. 5-Formyltetrahydrofolate, EC 2.1.2.5
   5-Formyltetrahydrofolate + L-Glutamate -> N-Formyl-L-glutamate + 5,6,7,8-Tetrahydrofolate  (cytosol)
   Genes: k141_439_2

14. Methylenetetrahydrofolate dehydrogenase  NAD, EC 1.5.1.15
   5,10-Methylenetetrahydrofolate + NAD+ -> 5,10-Methenyltetrahydrofolate + NADH  (cytosol)
   Genes: k141_238_14

15. 5,10-methylenetetrahydrofolate reductase (NADH), EC 1.5.1.20
   2 H+ + 5,10-Methylenetetrahydrofolate + NADH -> 5-Methyltetrahydrofolate + NAD+  (cytosol)
   Genes: k141_245_36

16. 5 10 methylenetetrahydrofolatereductase  NADPH, EC 1.5.1.20
   2 H+ + 5,10-Methylenetetrahydrofolate + NADPH -> 5-Methyltetrahydrofolate + NADP+  (cytosol)
   Genes: k141_133_23 or k141_355_15

17. Glycolaldehyde dehydrogenase, EC 1.2.1.21
   Glycolaldehyde + H2O + NAD+ -> Glycolate + 2 H+ + NADH  (cytosol)
   Genes: k141_366_12 or k141_372_30

18. 2-amino-4-hydroxy-6-hydroxymethyldihydropteridine diphosphokinase
   2 Amino 4 hydroxy 6 hydroxymethyl 7 8 dihydropteridine + ATP -> 2 Amino 4 hydroxy 6 hydroxymethyl 7 8 dihydropteridine diphosphate + AMP + H+  (cytosol)
   Genes: k141_123_34 or k141_196_195 or k141_386_95 or k141_386_97

19. Dihydropteroate synthase, EC 2.5.1.15
   2 Amino 4 hydroxy 6 hydroxymethyl 7 8 dihydropteridine diphosphate + 4-Aminobenzoate -> Dihydropteroate + Diphosphate  (cytosol)
   Genes: k141_123_34 or k141_386_97

Subsystem: Folate Metabolism